Path2Models BMID000000141230: Reactions with no subsystem (part 6 of 6)
Organism: Spirosoma linguale (strain ATCC 33905 / DSM 74 / LMG 10896)
748 reactions and 811 genes.

655. MNXR62269_i, EC 2.7.8.-
   UDP-N-acetylmuramoyl-L-alanyl-D-glutamyl-6-carboxy-L-lysyl-D-alanyl-D-alanine + trans,octacis-decaprenyl phosphate <=> N-acetylmuramoyl-pentapeptide-diphospho-decaprenol + UMP(2-)  (intracellular)
   Genes: MetaCyc_GHKB_4776_MONOMER

656. MNXR37391_i, EC 2.7.8.13
   ditrans,octacis-undecaprenyl phosphate + UDP-N-acetylmuramoyl-L-alanyl-γ-D-glutamyl-L-lysyl-D-alanine <=> N-acetylmuramoyl-L-alanyl-γ-D-glutamyl-L-lysyl- D-alanyl-diphosphoundecaprenol + UMP(2-)  (intracellular)
   Genes: MetaCyc_GHKB_4776_MONOMER

657. MNXR62354_i, EC 2.4.1.227
   H(+) + N-acetylmuramoyl-L-alanyl-D-glutamyl-L-lysyl-D-alanine-diphosphoundecaprenyl-N-acetylglucosamine + UDP <=> N-acetylmuramoyl-L-alanyl-γ-D-glutamyl-L-lysyl- D-alanyl-diphosphoundecaprenol + UDP-N-acetyl-alpha-D-glucosamine(2-)  (intracellular)
   Genes: MetaCyc_GHKB_4788_MONOMER

658. MNXR36198_i, EC 2.7.8.13
   UDP-N-acetylmuramoyl-L-alanyl-gamma-D-glutamyl-L-lysyl-D-alanyl-D-alanine(3-) + ditrans,octacis-undecaprenyl phosphate <=> undecaprenyldiphosphonato-N-acetylmuramoyl-L-alanyl-D-gamma-glutamyl-L-lysyl-D-alanyl-D-alanine + UMP(2-)  (intracellular)
   Genes: MetaCyc_GHKB_4776_MONOMER

659. RXN-14025
   UMP(2-) + H2O <=> uridine + phosphate  (intracellular)
   Genes: MetaCyc_GHKB_1360_MONOMER

660. MNXR21181_i
   4 H2O + 2 a peptidoglycan dimer (mycobacteria) <=> H(+) + a peptidoglycan with L,D cross-links (mycobacteria) + 4 D-alanine zwitterion + ω, mono-trans,octa-cis-decaprenyl diphosphate  (intracellular)

661. MNXR62278_i, EC 3.4.16.4
   H(+) + a peptidoglycan with D,D cross-link (S. aureus) + 4 D-alanine zwitterion + Undecaprenyl diphosphate <=> 2 a peptidoglycan dimer (S. aureus) + 3 H2O  (intracellular)
   Genes: MetaCyc_GHKB_2739_MONOMER

662. MNXR62347_i, EC 2.4.1.129
   H(+) + a peptidoglycan dimer (S. aureus) + Undecaprenyl diphosphate <=> 2 undecaprenyldiphospho-N-acetyl-(N-acetylglucosaminyl)muramoyl-L-alanyl-D-isoglutaminyl-(glycyl)5-L-lysyl-D-alanyl-D-alanine  (intracellular)
   Genes: MetaCyc_GHKB_3227_MONOMER or MetaCyc_GHKB_4774_MONOMER

663. MNXR19851_i, EC 3.4.16.4
   D-alanine zwitterion + a N-acetylglucosamine--N-acetylmuramyl-(tetrapeptide) pyrophosphoryl-undecaprenol <=> a lipid II + H2O  (intracellular)
   Genes: MetaCyc_GHKB_2739_MONOMER

664. MNXR62358_i, EC 3.4.16.4
   H(+) + a peptidoglycan with D,D cross-link (E. faecium) + 4 D-alanine zwitterion + Undecaprenyl diphosphate <=> 2 a peptidoglycan dimer (E. faeciums) + 3 H2O  (intracellular)
   Genes: MetaCyc_GHKB_2739_MONOMER

665. MNXR62357_i, EC 2.4.1.129
   H(+) + a peptidoglycan dimer (E. faeciums) + Undecaprenyl diphosphate <=> 2 N-acetylmuramoyl-L-alanyl-D-isoglutaminyl-N-(β-D-asparaginyl)-L-lysyl-D-alanyl-D-alanine-diphosphoundecaprenyl-N-acetylglucosamine  (intracellular)
   Genes: MetaCyc_GHKB_3227_MONOMER or MetaCyc_GHKB_4774_MONOMER

666. MNXR62348_i, EC 3.4.16.4
   a peptidoglycan dimer (meso-diaminopimelate containing) + 2 H2O <=> a peptidoglycan with D,D cross-links (meso-diaminopimelate containing) + 2 D-alanine zwitterion + Undecaprenyl diphosphate  (intracellular)
   Genes: MetaCyc_GHKB_2739_MONOMER

667. MNXR61525_i, EC 2.4.1.129
   undecaprenyldiphosphonato-N-acetyl-(N-acetylglucosaminyl)muramoyl-L-alanyl-gamma-D-glutamyl-L-lysyl-D-alanyl-D-alanine + peptidoglycan <=> peptidoglycan + Undecaprenyl diphosphate  (intracellular)
   Genes: MetaCyc_GHKB_3227_MONOMER or MetaCyc_GHKB_4774_MONOMER

668. MNXR62355_i, EC 2.4.1.129
   H(+) + a peptidoglycan dimer (tetrapeptide) + Undecaprenyl diphosphate <=> 2 N-acetylmuramoyl-L-alanyl-D-isoglutaminyl-N-(β-D-asparaginyl)-L-lysyl-D-alanine-diphosphoundecaprenyl-N-acetylglucosamine  (intracellular)
   Genes: MetaCyc_GHKB_3227_MONOMER or MetaCyc_GHKB_4774_MONOMER

669. MNXR63920_i, EC 2.4.1.129
   H(+) + a peptidoglycan dimer (meso-diaminopimelate containing) + Undecaprenyl diphosphate <=> 2 N-acetylmuramoyl-L-alanyl-D-glutamyl-meso-2,6-diaminopimelyl-D-alanyl-D-alanine-diphosphoundecaprenyl-N-acetylglucosamine  (intracellular)
   Genes: MetaCyc_GHKB_2864_MONOMER or MetaCyc_GHKB_3227_MONOMER or MetaCyc_GHKB_4774_MONOMER

670. MNXR19579_i, EC 2.7.13.3
   H(+) + a protein N-phospho-L-histidine + ADP <=> ATP + a [protein]-L-histidine  (intracellular)
   Genes: MetaCyc_GHKB_7022_MONOMER or MetaCyc_GHKB_6796_MONOMER or MetaCyc_GHKB_190_MONOMER or MetaCyc_GHKB_448_MONOMER or MetaCyc_GHKB_466_MONOMER or MetaCyc_GHKB_512_MONOMER or MetaCyc_GHKB_550_MONOMER or MetaCyc_GHKB_733_MONOMER or MetaCyc_GHKB_922_MONOMER or MetaCyc_GHKB_923_MONOMER or MetaCyc_GHKB_1235_MONOMER or MetaCyc_GHKB_1683_MONOMER or MetaCyc_GHKB_1744_MONOMER or MetaCyc_GHKB_1763_MONOMER or MetaCyc_GHKB_1859_MONOMER or MetaCyc_GHKB_2004_MONOMER or MetaCyc_GHKB_2055_MONOMER or MetaCyc_GHKB_2074_MONOMER or MetaCyc_GHKB_2186_MONOMER or MetaCyc_GHKB_2505_MONOMER or MetaCyc_GHKB_2635_MONOMER or MetaCyc_GHKB_2676_MONOMER or MetaCyc_GHKB_2741_MONOMER or MetaCyc_GHKB_2886_MONOMER or MetaCyc_GHKB_2953_MONOMER or MetaCyc_GHKB_2968_MONOMER or MetaCyc_GHKB_3003_MONOMER or MetaCyc_GHKB_3043_MONOMER or MetaCyc_GHKB_3125_MONOMER or MetaCyc_GHKB_3232_MONOMER or MetaCyc_GHKB_3478_MONOMER or MetaCyc_GHKB_3606_MONOMER or MetaCyc_GHKB_3643_MONOMER or MetaCyc_GHKB_3739_MONOMER or MetaCyc_GHKB_3740_MONOMER or MetaCyc_GHKB_4085_MONOMER or MetaCyc_GHKB_4353_MONOMER or MetaCyc_GHKB_4590_MONOMER or MetaCyc_GHKB_4618_MONOMER or MetaCyc_GHKB_4640_MONOMER or MetaCyc_GHKB_4830_MONOMER or MetaCyc_GHKB_5061_MONOMER or MetaCyc_GHKB_5258_MONOMER or MetaCyc_GHKB_5426_MONOMER or MetaCyc_GHKB_5656_MONOMER or MetaCyc_GHKB_6087_MONOMER or MetaCyc_GHKB_6151_MONOMER or MetaCyc_GHKB_6180_MONOMER or MetaCyc_GHKB_6479_MONOMER or MetaCyc_GHKB_6480_MONOMER or MetaCyc_GHKB_6493_MONOMER or MetaCyc_GHKB_6496_MONOMER or MetaCyc_GHKB_6587_MONOMER or MetaCyc_GHKB_701_MONOMER or MetaCyc_GHKB_4860_MONOMER or MetaCyc_GHKB_5294_MONOMER or MetaCyc_GHKB_5447_MONOMER or MetaCyc_GHKB_5892_MONOMER or MetaCyc_GHKB_6264_MONOMER

671. MNXR22911_i, EC 4.2.1.119
   H2O + a trans-2-enoyl-CoA <=> a (3R)-3-hydroxyacyl-CoA  (intracellular)
   Genes: MetaCyc_GHKB_630_MONOMER or MetaCyc_GHKB_1513_MONOMER or MetaCyc_GHKB_1567_MONOMER or MetaCyc_GHKB_4419_MONOMER

672. MNXR22956_i, EC 4.2.1.17
   a cis-2-enoyl-CoA + H2O <=> a (3R)-3-hydroxyacyl-CoA  (intracellular)
   Genes: MetaCyc_GHKB_630_MONOMER or MetaCyc_GHKB_1513_MONOMER or MetaCyc_GHKB_1567_MONOMER or MetaCyc_GHKB_4419_MONOMER or MetaCyc_GHKB_5686_MONOMER

673. MNXR61929_i, EC 4.1.99.3
   cyclobutadipyrimidine <=> DNA-Adjacent-Pyrimidines  (intracellular)
   Genes: MetaCyc_GHKB_29_MONOMER or MetaCyc_GHKB_600_MONOMER or MetaCyc_GHKB_6242_MONOMER

674. MNXR36219_i, EC 2.7.1.145
   2'-deoxynucleoside 5'-phosphate (0) + ADP <=> ATP + deoxyribonucleoside  (intracellular)
   Genes: MetaCyc_GHKB_1679_MONOMER

675. MNXR32942_i, EC 5.3.1.5
   aldehydo-D-xylose <=> D-xylulose  (intracellular)
   Genes: MetaCyc_GHKB_88_MONOMER or MetaCyc_GHKB_115_MONOMER or MetaCyc_GHKB_253_MONOMER or MetaCyc_GHKB_334_MONOMER or MetaCyc_GHKB_439_MONOMER or MetaCyc_GHKB_509_MONOMER or MetaCyc_GHKB_527_MONOMER or MetaCyc_GHKB_737_MONOMER or MetaCyc_GHKB_872_MONOMER or MetaCyc_GHKB_971_MONOMER or MetaCyc_GHKB_1011_MONOMER or MetaCyc_GHKB_1268_MONOMER or MetaCyc_GHKB_1269_MONOMER or MetaCyc_GHKB_1813_MONOMER or MetaCyc_GHKB_1851_MONOMER or MetaCyc_GHKB_1901_MONOMER or MetaCyc_GHKB_2405_MONOMER or MetaCyc_GHKB_2670_MONOMER or MetaCyc_GHKB_2671_MONOMER or MetaCyc_GHKB_2940_MONOMER or MetaCyc_GHKB_3353_MONOMER or MetaCyc_GHKB_3362_MONOMER or MetaCyc_GHKB_3457_MONOMER or MetaCyc_GHKB_3486_MONOMER or MetaCyc_GHKB_3516_MONOMER or MetaCyc_GHKB_4016_MONOMER or MetaCyc_GHKB_4056_MONOMER or MetaCyc_GHKB_4709_MONOMER or MetaCyc_GHKB_4905_MONOMER or MetaCyc_GHKB_5528_MONOMER or MetaCyc_GHKB_5837_MONOMER or MetaCyc_GHKB_5860_MONOMER or MetaCyc_GHKB_6408_MONOMER or MetaCyc_GHKB_349_MONOMER or MetaCyc_GHKB_4416_MONOMER

676. MNXR5372_i, EC 2.7.1.17
   H(+) + D-xylulose 5-phosphate(2-) + ADP <=> ATP + D-xylulose  (intracellular)
   Genes: MetaCyc_GHKB_411_MONOMER

677. RXN-14006
   S-methyl-5-thio-D-ribulose 1-phosphate(2-) <=> 1-methylthio-xylulose 5-phosphate: C6H11O7PS  (intracellular)

678. MNXR62919_i, EC 3.1.3.27
   H2O + phosphatidylglycerophosphate (1-octadecenoyl(9Z), 2-palmitoyl) <=> phosphate + 1-18:1-2-16:0-phosphatidylglycerol  (intracellular)
   Genes: MetaCyc_GHKB_1529_MONOMER

679. MNXR20312_i
   a protein with oxidized disulfide bonds <=> a protein with reduced sulfide groups  (intracellular)
   Genes: MetaCyc_GHKB_1494_MONOMER

680. MNXR24138_i, EC 4.2.99.18
   a DNA containing a apyrimidinic site <=> a damaged DNA pyrimidine  (intracellular)
   Genes: MetaCyc_GHKB_4235_MONOMER or MetaCyc_GHKB_6084_MONOMER

681. MNXR22022_i, EC 3.1.1.1
   H2O + benzyl-6-hydroxy-2-cyclohexene-on-oyl <=> H(+) + benzyl alcohol + 6-hydroxy-2-cyclohexen-one-carboxylate  (intracellular)
   Genes: MetaCyc_GHKB_1499_MONOMER or MetaCyc_GHKB_2195_MONOMER or MetaCyc_GHKB_3748_MONOMER or MetaCyc_GHKB_4046_MONOMER or MetaCyc_GHKB_5551_MONOMER or MetaCyc_GHKB_654_MONOMER or MetaCyc_GHKB_1535_MONOMER or MetaCyc_GHKB_1953_MONOMER or MetaCyc_GHKB_4176_MONOMER

682. MNXR22021_i, EC 3.1.1.1
   H2O + salicyl-6-hydroxy-2-cyclohexene-on-oyl <=> H(+) + salicyl alcohol + 6-hydroxy-2-cyclohexen-one-carboxylate  (intracellular)
   Genes: MetaCyc_GHKB_1499_MONOMER or MetaCyc_GHKB_2195_MONOMER or MetaCyc_GHKB_3748_MONOMER or MetaCyc_GHKB_4046_MONOMER or MetaCyc_GHKB_5551_MONOMER or MetaCyc_GHKB_654_MONOMER or MetaCyc_GHKB_1535_MONOMER or MetaCyc_GHKB_1953_MONOMER or MetaCyc_GHKB_4176_MONOMER

683. MNXR20028_i, EC 4.2.99.18
   a 3'-terminal unsaturated sugar + a 5'-phosphopolynucleotide <=> a DNA containing abasic site  (intracellular)
   Genes: MetaCyc_GHKB_4235_MONOMER or MetaCyc_GHKB_6084_MONOMER

684. MNXR21687_i, EC 2.4.2.1
   5'-deoxy-5'-fluoroadenosine + phosphate <=> 5-fluoro-5-deoxy-D-ribose-1-phosphate + adenine  (intracellular)
   Genes: MetaCyc_GHKB_3973_MONOMER

685. MNXR21667_i, EC 2.4.2.1
   5'-chloro-5'-deoxyadenosine + phosphate <=> 5-chloro-5-deoxyribose 1-phosphate + adenine  (intracellular)
   Genes: MetaCyc_GHKB_3973_MONOMER

686. MNXR37677_i, EC 2.4.2.1
   purine ribonucleoside + arsenate(2-) <=> ribose-1-arsenate + purine nucleobase  (intracellular)
   Genes: MetaCyc_GHKB_3973_MONOMER

687. RXN-14029
   a purine 2'-deoxyribonucleoside: + phosphate <=> purine nucleobase + 2-deoxy-alpha-D-ribose 1-phosphate(2-)  (intracellular)
   Genes: MetaCyc_GHKB_3973_MONOMER

688. MNXR37237_i, EC 2.4.2.1
   purine ribonucleoside + phosphate <=> alpha-D-ribose 1-phosphate(2-) + purine nucleobase  (intracellular)
   Genes: MetaCyc_GHKB_3973_MONOMER

689. D-arabinose-5-phosphate aldose-ketose-isomerase, EC 5.3.1.13
   D-arabinose 5-phosphate <=> D-ribulose 5-phosphate(2-)  (intracellular)
   Genes: MetaCyc_GHKB_6016_MONOMER
   KEGG R01530

690. MNXR4586_i, EC 2.7.1.16, 2.7.1.47
   H(+) + D-ribulose 5-phosphate(2-) + ADP <=> ATP + D-ribulose  (intracellular)

691. MNXR20822_i, EC 2.3.1.-
   a (R)-3-hydroxycerotoyl-[acp] <=> a trans-hexacos-2-enoyl-[acp] + H2O  (intracellular)

692. MNXR61714_i, EC 3.2.1.55
   H2O + a (1->5)-α-L-arabinan oligosaccharide <=> beta-L-arabinofuranose  (intracellular)
   Genes: MetaCyc_GHKB_1242_MONOMER or MetaCyc_GHKB_3105_MONOMER or MetaCyc_GHKB_3418_MONOMER

693. MNXR62122_i, EC 2.7.1.16
   H(+) + L-xylulose 5-phosphate(2-) + ADP <=> L(or D)-ribulose + ATP  (intracellular)
   Genes: MetaCyc_GHKB_1244_MONOMER

694. MNXR61689_i, EC 3.2.1.14
   H2O + chitin <=> chitodextrin  (intracellular)
   Genes: MetaCyc_GHKB_2281_MONOMER or MetaCyc_GHKB_3381_MONOMER

695. MNXR62643_i, EC 3.2.1.14
   H2O + chitodextrin <=> N,N'-diacetylchitobiose  (intracellular)
   Genes: MetaCyc_GHKB_2281_MONOMER or MetaCyc_GHKB_3381_MONOMER

696. MNXR62645_i, EC 3.2.1.52
   H2O + beta-D-GlcpNAc-(1->4)-beta-D-GlcpNAc-(1->4)-beta-D-GlcpNAc <=> N-acetyl-D-glucosamine + N,N'-diacetylchitobiose  (intracellular)
   Genes: MetaCyc_GHKB_1290_MONOMER or MetaCyc_GHKB_2041_MONOMER or MetaCyc_GHKB_3923_MONOMER or MetaCyc_GHKB_4005_MONOMER or MetaCyc_GHKB_4368_MONOMER or MetaCyc_GHKB_5430_MONOMER or MetaCyc_GHKB_6277_MONOMER or MetaCyc_GHKB_6645_MONOMER

697. MNXR62644_i, EC 3.2.1.14
   H2O + chitodextrin <=> beta-D-GlcpNAc-(1->4)-beta-D-GlcpNAc-(1->4)-beta-D-GlcpNAc  (intracellular)
   Genes: MetaCyc_GHKB_2281_MONOMER or MetaCyc_GHKB_3381_MONOMER

698. MNXR5448_i, EC 2.7.1.16
   H(+) + ADP + L-ribulose 5-phosphate(2-) <=> ATP + L-ribulose  (intracellular)

699. MNXR5440_i, EC 5.3.1.4
   L-ribulose <=> L-arabinopyranose  (intracellular)
   Genes: MetaCyc_GHKB_6619_MONOMER or MetaCyc_GHKB_1243_MONOMER

700. beta-Lactamhydrolase, EC 3.5.2.6
   beta-lactam + H2O <=> a substituted β-amino acid  (intracellular)
   Genes: MetaCyc_GHKB_11_MONOMER or MetaCyc_GHKB_538_MONOMER or MetaCyc_GHKB_544_MONOMER or MetaCyc_GHKB_834_MONOMER or MetaCyc_GHKB_1052_MONOMER or MetaCyc_GHKB_1631_MONOMER or MetaCyc_GHKB_1682_MONOMER or MetaCyc_GHKB_1824_MONOMER or MetaCyc_GHKB_1825_MONOMER or MetaCyc_GHKB_1876_MONOMER or MetaCyc_GHKB_1945_MONOMER or MetaCyc_GHKB_2187_MONOMER or MetaCyc_GHKB_2208_MONOMER or MetaCyc_GHKB_2214_MONOMER or MetaCyc_GHKB_2217_MONOMER or MetaCyc_GHKB_2384_MONOMER or MetaCyc_GHKB_2440_MONOMER or MetaCyc_GHKB_2694_MONOMER or MetaCyc_GHKB_2738_MONOMER or MetaCyc_GHKB_2800_MONOMER or MetaCyc_GHKB_3010_MONOMER or MetaCyc_GHKB_3037_MONOMER or MetaCyc_GHKB_3237_MONOMER or MetaCyc_GHKB_3299_MONOMER or MetaCyc_GHKB_3302_MONOMER or MetaCyc_GHKB_3537_MONOMER or MetaCyc_GHKB_3542_MONOMER or MetaCyc_GHKB_3713_MONOMER or MetaCyc_GHKB_3853_MONOMER or MetaCyc_GHKB_4271_MONOMER or MetaCyc_GHKB_4672_MONOMER or MetaCyc_GHKB_4673_MONOMER or MetaCyc_GHKB_4674_MONOMER or MetaCyc_GHKB_4918_MONOMER or MetaCyc_GHKB_4955_MONOMER or MetaCyc_GHKB_5112_MONOMER or MetaCyc_GHKB_5157_MONOMER or MetaCyc_GHKB_5210_MONOMER or MetaCyc_GHKB_5232_MONOMER or MetaCyc_GHKB_5281_MONOMER or MetaCyc_GHKB_5610_MONOMER or MetaCyc_GHKB_6233_MONOMER or MetaCyc_GHKB_3286_MONOMER or MetaCyc_GHKB_3359_MONOMER
   KEGG R03743

701. MNXR62102_i, EC 2.5.1.17
   ATP + cob(I)yrinate a,c-diamide <=> adenosylcob(III)yrinate a,c-diamide + triphosphate(4-)  (intracellular)
   Genes: MetaCyc_GHKB_1101_MONOMER

702. MNXR62606_i, EC 3.1.1.29
   H2O + Asn-tRNA(Asn) <=> 2 H(+) + L-asparagine zwitterion + tRNA(Asn)  (intracellular)
   Genes: MetaCyc_GHKB_3185_MONOMER

703. MNXR61645_i, EC 3.1.21.1
   double-stranded DNA <=> a 5' phosphodinucleotide + a 5'-phosphooligonucleotide  (intracellular)
   Genes: MetaCyc_GHKB_794_MONOMER or MetaCyc_GHKB_2097_MONOMER or MetaCyc_GHKB_6691_MONOMER

704. MNXR63859_i, EC 3.1.11.5
   double-stranded DNA <=> a 5'-phosphooligonucleotide  (intracellular)
   Genes: MetaCyc_GHKB_1467_MONOMER or MetaCyc_GHKB_1806_MONOMER

705. MNXR61873_i, EC 3.1.1.29
   H2O + N-substituted aminoacyl-tRNA <=> an N-substituted amino acid + polynucleotide  (intracellular)
   Genes: MetaCyc_GHKB_3185_MONOMER

706. L-Leucyl-tRNA:protein leucyltransferase, EC 2.3.2.6
   Leu-tRNA(Leu) + protein polypeptide chain <=> L-leucyl-protein + polynucleotide  (intracellular)
   Genes: MetaCyc_GHKB_427_MONOMER
   KEGG R03813

707. MNXR24544_i, EC 2.3.1.-
   a (R)-3-hydroxylignoceroyl-[acp] <=> a trans-tetracos-2-enoyl-[acp] + H2O  (intracellular)

708. MNXR24324_i, EC 3.1.13.1
   AMP + RNase II substrate with no poly-A tail <=> RNase II poly-A substrate mRNA  (intracellular)
   Genes: MetaCyc_GHKB_5922_MONOMER

709. MNXR24494_i, EC 2.3.1.-
   a (R)-3-hydroxyarachidoyl-[acp] <=> a trans-eicos-2-enoyl-[acp] + H2O  (intracellular)

710. MNXR61838_i, EC 5.99.1.3
   ATP + double-stranded DNA <=> a negatively supercoiled DNA + ADP + phosphate  (intracellular)
   Genes: MetaCyc_GHKB_2012_MONOMER or MetaCyc_GHKB_2237_MONOMER or MetaCyc_GHKB_3019_MONOMER

711. MNXR20040_i, EC 5.99.1.2
   a negatively supercoiled DNA <=> a relaxed DNA  (intracellular)
   Genes: MetaCyc_GHKB_2040_MONOMER or MetaCyc_GHKB_3256_MONOMER

712. MNXR20037_i, EC 5.3.3.14
   a cis-Δ3-decenoyl-[acp] <=> a trans-Δ2-decenoyl-[acp]  (intracellular)

713. MNXR49662_i, EC 3.2.1.4
   cellodextrin <=> cellulose + H2O  (intracellular)
   Genes: MetaCyc_GHKB_58_MONOMER or MetaCyc_GHKB_144_MONOMER or MetaCyc_GHKB_456_MONOMER or MetaCyc_GHKB_536_MONOMER or MetaCyc_GHKB_551_MONOMER or MetaCyc_GHKB_607_MONOMER or MetaCyc_GHKB_705_MONOMER or MetaCyc_GHKB_1021_MONOMER or MetaCyc_GHKB_1026_MONOMER or MetaCyc_GHKB_1258_MONOMER or MetaCyc_GHKB_1262_MONOMER or MetaCyc_GHKB_1263_MONOMER or MetaCyc_GHKB_1347_MONOMER or MetaCyc_GHKB_1415_MONOMER or MetaCyc_GHKB_1422_MONOMER or MetaCyc_GHKB_1425_MONOMER or MetaCyc_GHKB_1426_MONOMER or MetaCyc_GHKB_1569_MONOMER or MetaCyc_GHKB_1575_MONOMER or MetaCyc_GHKB_1578_MONOMER or MetaCyc_GHKB_1580_MONOMER or MetaCyc_GHKB_1728_MONOMER or MetaCyc_GHKB_1756_MONOMER or MetaCyc_GHKB_1815_MONOMER or MetaCyc_GHKB_1916_MONOMER or MetaCyc_GHKB_2116_MONOMER or MetaCyc_GHKB_2118_MONOMER or MetaCyc_GHKB_2345_MONOMER or MetaCyc_GHKB_2400_MONOMER or MetaCyc_GHKB_2485_MONOMER or MetaCyc_GHKB_2658_MONOMER or MetaCyc_GHKB_2702_MONOMER or MetaCyc_GHKB_2709_MONOMER or MetaCyc_GHKB_2950_MONOMER or MetaCyc_GHKB_3207_MONOMER or MetaCyc_GHKB_3363_MONOMER or MetaCyc_GHKB_3385_MONOMER or MetaCyc_GHKB_3592_MONOMER or MetaCyc_GHKB_3964_MONOMER or MetaCyc_GHKB_4069_MONOMER or MetaCyc_GHKB_4192_MONOMER or MetaCyc_GHKB_4227_MONOMER or MetaCyc_GHKB_4352_MONOMER or MetaCyc_GHKB_4381_MONOMER or MetaCyc_GHKB_4556_MONOMER or MetaCyc_GHKB_4820_MONOMER or MetaCyc_GHKB_5089_MONOMER or MetaCyc_GHKB_5299_MONOMER or MetaCyc_GHKB_5411_MONOMER or MetaCyc_GHKB_5509_MONOMER or MetaCyc_GHKB_5773_MONOMER or MetaCyc_GHKB_6135_MONOMER or MetaCyc_GHKB_6234_MONOMER or MetaCyc_GHKB_6246_MONOMER or MetaCyc_GHKB_6488_MONOMER or MetaCyc_GHKB_6491_MONOMER

714. MNXR20571_i, EC 5.1.3.8
   an N-acyl-D-mannosamine <=> an N-acyl-D-glucosamine  (intracellular)
   Genes: MetaCyc_GHKB_271_MONOMER or MetaCyc_GHKB_2647_MONOMER or MetaCyc_GHKB_6438_MONOMER

715. MNXR62029_i, EC 4.2.1.17
   H2O + methylacrylyl-CoA <=> 3-hydroxy-2-methylpropanoyl-CoA(4-)  (intracellular)
   Genes: MetaCyc_GHKB_630_MONOMER or MetaCyc_GHKB_1513_MONOMER or MetaCyc_GHKB_1567_MONOMER or MetaCyc_GHKB_4419_MONOMER or MetaCyc_GHKB_5686_MONOMER

716. MNXR22116_i, EC 3.2.1.23
   H2O + XXLG xyloglucan oligosaccharide <=> beta-D-galactose + XXXG xyloglucan oligosaccharide  (intracellular)
   Genes: MetaCyc_GHKB_624_MONOMER or MetaCyc_GHKB_2435_MONOMER or MetaCyc_GHKB_2648_MONOMER

717. MNXR8754_i, EC 5.1.3.3, 5.1.3.-
   beta-D-galactose <=> alpha-D-galactose  (intracellular)
   Genes: MetaCyc_GHKB_3070_MONOMER or MetaCyc_GHKB_4479_MONOMER or MetaCyc_GHKB_1240_MONOMER or MetaCyc_GHKB_3000_MONOMER

718. MNXR20373_i, EC 2.7.1.6
   H(+) + alpha-D-galactose 1-phosphate(2-) + ADP <=> ATP + alpha-D-galactose  (intracellular)
   Genes: MetaCyc_GHKB_3050_MONOMER

719. MNXR61701_i, EC 3.2.1.23
   H2O + a beta-D-galactoside <=> beta-D-galactose + a non galactosylated galactose acceptor  (intracellular)
   Genes: MetaCyc_GHKB_624_MONOMER or MetaCyc_GHKB_2435_MONOMER or MetaCyc_GHKB_2648_MONOMER

720. MNXR61892_i, EC 3.2.1.108, 3.2.1.23
   H2O + alpha-lactose <=> beta-D-glucose + beta-D-galactose  (intracellular)
   Genes: MetaCyc_GHKB_624_MONOMER or MetaCyc_GHKB_2435_MONOMER or MetaCyc_GHKB_2648_MONOMER

721. 3-Ketolactose galactohydrolase, EC 3.2.1.23
   H2O + 3'-ketolactose <=> beta-D-glucose + 3-keto-beta-D-galactose  (intracellular)
   Genes: MetaCyc_GHKB_624_MONOMER or MetaCyc_GHKB_2435_MONOMER or MetaCyc_GHKB_2648_MONOMER
   KEGG R04783, R06144

722. MNXR63103_i, EC 3.2.1.21
   H2O + linustatin <=> beta-D-glucose + linamarin  (intracellular)
   Genes: MetaCyc_GHKB_1904_MONOMER

723. MNXR63102_i, EC 3.2.1.21
   H2O + (R)-4-hydroxymandelonitrile beta-D-glucoside <=> beta-D-glucose + hydrogen cyanide + 4-hydroxybenzaldehyde  (intracellular)
   Genes: MetaCyc_GHKB_1904_MONOMER

724. cellobiose glucohydrolase, EC 3.2.1.108, 3.2.1.21, 3.2.1.74
   2 beta-D-glucose <=> beta-cellobiose + H2O  (intracellular)
   Genes: MetaCyc_GHKB_1904_MONOMER
   KEGG R06092

725. MNXR49061_i, EC 3.2.1.21
   beta-D-glucose + a non glucosylated glucose acceptor <=> beta-D-glucoside + H2O  (intracellular)
   Genes: MetaCyc_GHKB_1904_MONOMER

726. MNXR23025_i, EC 3.2.1.21
   H2O + cis-beta-D-glucosyl-2-hydroxycinnamate <=> beta-D-glucose + cis-2-coumarate  (intracellular)
   Genes: MetaCyc_GHKB_1904_MONOMER

727. MNXR63104_i, EC 3.2.1.21
   H2O + neolinustatin <=> beta-D-glucose + lotaustralin  (intracellular)
   Genes: MetaCyc_GHKB_1904_MONOMER

728. MNXR22118_i, EC 3.2.1.23
   2 H2O + XLLG xyloglucan oligosaccharide <=> 2 beta-D-galactose + XXXG xyloglucan oligosaccharide  (intracellular)
   Genes: MetaCyc_GHKB_624_MONOMER or MetaCyc_GHKB_2435_MONOMER or MetaCyc_GHKB_2648_MONOMER

729. MNXR22117_i, EC 3.2.1.23
   H2O + XLXG xyloglucan oligosaccharide <=> beta-D-galactose + XXXG xyloglucan oligosaccharide  (intracellular)
   Genes: MetaCyc_GHKB_624_MONOMER or MetaCyc_GHKB_2435_MONOMER or MetaCyc_GHKB_2648_MONOMER

730. aryl-sulfate sulfohydrolase, EC 3.1.6.1
   H(+) + phenol + sulfate <=> aryl sulfate + H2O  (intracellular)
   Genes: MetaCyc_GHKB_345_MONOMER or MetaCyc_GHKB_583_MONOMER or MetaCyc_GHKB_1255_MONOMER or MetaCyc_GHKB_1256_MONOMER or MetaCyc_GHKB_1438_MONOMER or MetaCyc_GHKB_3400_MONOMER or MetaCyc_GHKB_4210_MONOMER or MetaCyc_GHKB_4292_MONOMER or MetaCyc_GHKB_5032_MONOMER or MetaCyc_GHKB_5039_MONOMER or MetaCyc_GHKB_5412_MONOMER or MetaCyc_GHKB_6106_MONOMER or MetaCyc_GHKB_6345_MONOMER or MetaCyc_GHKB_6346_MONOMER
   KEGG R01243

731. MNXR24139_i, EC 3.2.2.23
   an AP(apurinic or apyrimidinic) site created by glycosylic bond cleavage <=> a damaged DNA (purine or pyrimidine)  (intracellular)
   Genes: MetaCyc_GHKB_5638_MONOMER

732. MNXR63918_i, EC 3.1.2.-
   H2O + 3-trans,5-cis-tetradecadienoyl-CoA <=> H(+) + CoA + 3-trans,5-cis-tetradecadienoate  (intracellular)

733. MNXR63919_i
   3-trans,5-cis-tetradecadienoyl-CoA <=> 2-trans,5-cis-tetradecadienoyl-CoA  (intracellular)

734. MNXR24269_i
   H2O + 2-trans,5-cis-tetradecadienoyl-CoA <=> 3-hydroxy-5-cis-tetradecenoyl-CoA  (intracellular)
   Genes: MetaCyc_GHKB_630_MONOMER or MetaCyc_GHKB_1513_MONOMER or MetaCyc_GHKB_1567_MONOMER or MetaCyc_GHKB_4419_MONOMER

735. RXN-14026
   CMP + H2O <=> cytidine + phosphate  (intracellular)
   Genes: MetaCyc_GHKB_1360_MONOMER

736. MNXR61723_i, EC 3.2.1.75
   a 1,6-β-D-glucan + H2O <=> a (1→6)-β-linked oligosaccharide  (intracellular)
   Genes: MetaCyc_GHKB_2274_MONOMER

737. MNXR19655_i, EC 3.1.22.4
   DNA combined with exogenous DNA to form a recombinational junction <=> resolution of recombinational junction formation of two intact strands  (intracellular)
   Genes: MetaCyc_GHKB_5469_MONOMER or MetaCyc_GHKB_2252_MONOMER

738. MNXR24087_i, EC 3.1.3.-
   H2O + a protein L-serine phosphate <=> a [protein]-L-serine + phosphate  (intracellular)
   Genes: MetaCyc_GHKB_2993_MONOMER

739. MNXR63873_i, EC 2.7.7.-
   single-stranded DNA <=> a short RNA Segment  (intracellular)
   Genes: MetaCyc_GHKB_6027_MONOMER

740. MNXR63871_i
   ADP + single-stranded DNA + phosphate <=> a supercoiled duplex DNA + ATP  (intracellular)
   Genes: MetaCyc_GHKB_6742_MONOMER or MetaCyc_GHKB_35_MONOMER or MetaCyc_GHKB_1925_MONOMER or MetaCyc_GHKB_2493_MONOMER or MetaCyc_GHKB_3439_MONOMER or MetaCyc_GHKB_5647_MONOMER or MetaCyc_GHKB_6017_MONOMER

741. MNXR48354_i, EC 5.4.99.12
   a tRNA pseudouridine38-40 <=> a tRNA uridine38-40  (intracellular)
   Genes: MetaCyc_GHKB_791_MONOMER or MetaCyc_GHKB_787_MONOMER or MetaCyc_GHKB_1753_MONOMER

742. MNXR20567_i, EC 2.7.1.59
   H(+) + N-acetyl-D-glucosamine 6-phosphate + ADP <=> N-acetyl-beta-D-glucosamine + ATP  (intracellular)

743. BIOMASS_REACTION
   glycine + L-tyrosine zwitterion + L-aspartate(1-) + L-lysinium(1+) + L-threonine zwitterion + L-isoleucine zwitterion + L-leucine zwitterion + L-valine zwitterion + L-argininium(1+) + L-asparagine zwitterion + glutamate(1-) + L-glutamine zwitterion + L-proline + L-histidine zwitterion + L-alanine zwitterion + L-serine + L-cysteine zwitterion + L-methionine zwitterion + L-phenylalanine + L-tryptophan zwitterion + AMP + GMP(3-) + CMP + UMP(2-) + dAMP + dGMP(2-) + dCMP(2-) + dTMP + glycogen + ATP => ADP + phosphate + biomass  (biomass)

744. Phosphoprotein phosphohydrolase, EC 3.1.3.16
   H2O + a phosphoprotein <=> protein polypeptide chain + phosphate  (intracellular)
   Genes: MetaCyc_GHKB_1288_MONOMER
   KEGG R00164

745. MNXR61766_i, EC 3.4.19.5
   H2O + protein polypeptide chain <=> aspartate(1-) + protein polypeptide chain  (intracellular)
   Genes: MetaCyc_GHKB_4186_MONOMER

746. ATP:protein phosphotransferase, EC 2.7.1.13, 2.7.11.1, 2.7.11.10, 2.7.11.11, 2.7.11.12, 2.7.11.13, 2.7.11.17, 2.7.11.21, 2.7.11.22, 2.7.11.24, 2.7.11.25, 2.7.11.30, 2.7.11.8, 2.7.11.9, 2.7.12.1, 2.7.12.2
   ATP + protein polypeptide chain <=> a phosphoprotein + ADP  (intracellular)
   Genes: MetaCyc_GHKB_1286_MONOMER or MetaCyc_GHKB_1287_MONOMER or MetaCyc_GHKB_2017_MONOMER or MetaCyc_GHKB_2338_MONOMER or MetaCyc_GHKB_2991_MONOMER or MetaCyc_GHKB_4159_MONOMER or MetaCyc_GHKB_1893_MONOMER
   KEGG R00162

747. MNXR63593_i, EC 1.11.1.7
   hydrogen peroxide + 2 Betanidin <=> betanidin quinone + 2 H2O + Betanidin  (intracellular)
   Genes: MetaCyc_GHKB_703_MONOMER

748. MNXR20651_i, EC 2.7.4.1
   ATP + long chain polyphosphate <=> long chain polyphosphate + ADP  (intracellular)
   Genes: MetaCyc_GHKB_3020_MONOMER